One subsystem of Path2Models BMID000000141530, a genome-scale metabolic model of Arthrobacter chlorophenolicus (strain A6 / ATCC 700700 / DSM 12829 / JCM 12360): 10 reactions and 16 genes.
The model assigns no subsystems; reactions are grouped by the KEGG pathway of their KEGG reaction, so a group may be only a fragment of its pathway. Arrows are two-way because the pipeline did not curate directions.

1. L-ribulose-5-phosphate 4-epimerase, EC 5.1.3.4
   D-xylulose 5-phosphate(2-) <-> L-ribulose 5-phosphate(2-)  (intracellular)
   Genes: Achl_0380 or MetaCyc_GH1A_384_MONOMER
   KEGG R05850

2. R03277, EC 4.1.2.20
   pyruvate + 2-hydroxy-3-oxopropanoate <-> 2-dehydro-3-deoxy-D-glucarate(2-)  (intracellular)
   Genes: MetaCyc_GH1A_3671_MONOMER
   KEGG R03277

3. D-glucarate hydro-lyase, EC 4.2.1.40
   H2O + 2-dehydro-3-deoxy-D-glucarate(2-) <-> D-glucarate  (intracellular)
   Genes: Achl_0035 or Achl_0349 or Achl_2097
   KEGG R08056

4. D-Glucarate hydro-lyase, EC 4.2.1.40
   H2O + 5-dehydro-4-deoxy-D-glucarate(2-) <-> D-glucarate  (intracellular)
   Genes: Achl_0035 or Achl_0349 or Achl_2097 or MetaCyc_GH1A_352_MONOMER
   KEGG R02752

5. D-Glucuronolactone:NAD+ oxidoreductase, EC 1.2.1.3
   3 H(+) + NADH(2-) + D-glucarate <-> D-glucurono-6,3-lactone + 2 H2O + NAD(+)  (intracellular)
   Genes: Achl_0085 or Achl_2788 or Achl_3306
   KEGG R02957

6. UDP-glucose:NAD+ 6-oxidoreductase, EC 1.1.1.22
   H2O + UDP-D-glucose(2-) + 2 NAD(+) <-> 3 H(+) + 2 NADH(2-) + UDP-alpha-D-glucuronate(3-)  (intracellular)
   Genes: Achl_1159 or MetaCyc_GH1A_1181_MONOMER
   KEGG R00286

7. 5-Dehydro-4-deoxy-D-glucarate tartronate-semialdehyde-lyase, EC 4.1.2.20
   pyruvate + 2-hydroxy-3-oxopropanoate <-> 5-dehydro-4-deoxy-D-glucarate(2-)  (intracellular)
   Genes: MetaCyc_GH1A_3671_MONOMER
   KEGG R02754

8. 5-Dehydro-4-deoxy-D-glucarate hydro-lyase (decarboxylating), EC 4.2.1.41
   H(+) + 5-dehydro-4-deoxy-D-glucarate(2-) <-> CO(2) + H2O + 2,5-dioxopentanoate  (intracellular)
   Genes: Achl_0351 or Achl_3137 or MetaCyc_GH1A_354_MONOMER or MetaCyc_GH1A_3194_MONOMER
   KEGG R02279

9. 2,5-dioxopentanoate:NADP+ 5-oxidoreductase, EC 1.2.1.-, 1.2.1.26, 1.2.1.3
   H2O + NADP(+) + 2,5-dioxopentanoate <-> 2 H(+) + 2-oxoglutarate + NADPH  (intracellular)
   Genes: Achl_0085 or Achl_2788 or Achl_3306
   KEGG R00264

10. galactarate hydro-lyase (5-dehydro-4-deoxy-D-glucarate-forming), EC 4.2.1.42
   H2O + 5-dehydro-4-deoxy-D-glucarate(2-) <-> D-galactarate  (intracellular)
   KEGG R05608

Subsystem: Ascorbate and aldarate metabolism